One subsystem of Path2Models BMID000000141882, a genome-scale metabolic model of Bacteroides salanitronis (strain DSM 18170 / JCM 13567 / BL78): 24 reactions and 20 genes.
The model assigns no subsystems; reactions are grouped by the KEGG pathway of their KEGG reaction, so a group may be only a fragment of its pathway. Arrows are two-way because the pipeline did not curate directions.

reaction | equation | compartment | EC | gene rule | PMID
ATP:alpha-D-glucose 6-phosphotransferase | H(+) + alpha-D-glucose 6-phosphate(2-) + ADP <=> ATP + alpha-D-glucose | intracellular | 2.7.1.1, 2.7.1.2 | Bacsa_3062 or MetaCyc_GHA0_3250_MONOMER | -
Lactose galactohydrolase | H2O + lactose <=> D-galactopyranose + alpha-D-glucose | intracellular | 3.2.1.108, 3.2.1.23 | Bacsa_2779 | -
alpha-D-Glucose 6-phosphate phosphohydrolase | H2O + alpha-D-glucose 6-phosphate(2-) <=> phosphate + alpha-D-glucose | intracellular | 3.1.3.9 | Bacsa_3062 | -
R03634 | raffinose + D-galactopyranose <=> stachyose + H2O | intracellular | 3.2.1.22 | Bacsa_1703 or Bacsa_2837 | -
R05549 | melibiose + D-galactopyranose <=> manninotriose + H2O | intracellular | 3.2.1.22 | Bacsa_1703 or Bacsa_2837 | -
Raffinose galactohydrolase | H2O + raffinose <=> sucrose + D-galactopyranose | intracellular | 3.2.1.22 | Bacsa_1703 or Bacsa_2837 | -
Galactosylglycerol galactohydrolase | H2O + 3-beta-D-galactosyl-sn-glycerol <=> alditol + D-galactopyranose | intracellular | 3.2.1.22 | Bacsa_1703 or Bacsa_2837 | -
Epimelibiose galactohydrolase | H2O + Epimelibiose <=> D-mannopyranose + D-galactopyranose | intracellular | 3.2.1.22 | Bacsa_1703 or Bacsa_2837 | -
Melibiitol galactohydrolase | H2O + 1-O-β-D-glucopyranosyl-D-mannitol <=> D-glucitol + D-galactopyranose | intracellular | 3.2.1.22 | Bacsa_1703 or Bacsa_2837 | -
3-O-alpha-D-Galactosyl-1D-myo-inositol galactohydrolase | H2O + alpha-D-galactosyl-(1->3)-1D-myo-inositol <=> myo-inositol + D-galactopyranose | intracellular | 3.2.1.22 | Bacsa_1703 or Bacsa_2837 | -
ATP:D-galactose 1-phosphotransferase | H(+) + alpha-D-galactose 1-phosphate(2-) + ADP <=> ATP + D-galactopyranose | intracellular | 2.7.1.6 | Bacsa_0920 | -
Galactan galactohydrolase | H2O + galactan <=> galactan + D-galactopyranose | intracellular | 3.2.1.23 | Bacsa_0125 or Bacsa_2779 or Bacsa_3003 | -
melibiose galactohydrolase | melibiose + H2O <=> D-glucopyranose + D-galactopyranose | intracellular | 3.2.1.20, 3.2.1.22 | Bacsa_1703 or Bacsa_2837 | -
sucrose glucohydrolase | sucrose + H2O <=> beta-D-fructofuranose + D-glucopyranose | intracellular | 3.2.1.10, 3.2.1.20, 3.2.1.26, 3.2.1.48 | Bacsa_0975 or Bacsa_1590 | -
Protein-N(pai)-phosphohistidine:sugar N(pai)-phosphotransferase | 2 H(+) + galactitol 1-phosphate + Protein histidine <=> galactitol + Protein N(pi)-phospho-L-histidine | intracellular | 2.7.1.69 | Bacsa_2602 | -
ATP:D-tagatose-6-phosphate 1-phosphotransferase | H(+) + D-tagatose 1,6-bisphosphate + ADP <=> ATP + D-tagatofuranose 6-phosphate(2-) | intracellular | 2.7.1.11, 2.7.1.144, 2.7.1.145, 2.7.1.56 | Bacsa_2361 or Bacsa_3294 or Bacsa_3339 | -
CTP:D-Tagatose 6-phosphate 1-phosphotransferase | 2 H(+) + D-tagatose 1,6-bisphosphate + CDP <=> CTP(3-) + D-tagatofuranose 6-phosphate(2-) | intracellular | 2.7.1.11 | Bacsa_2361 or Bacsa_3294 or Bacsa_3339 | -
UTP:D-Tagatose 6-phosphate 1-phosphotransferase | 2 H(+) + D-tagatose 1,6-bisphosphate + UDP <=> UTP (3-) + D-tagatofuranose 6-phosphate(2-) | intracellular | 2.7.1.11 | Bacsa_2361 or Bacsa_3294 or Bacsa_3339 | -
ITP:D-Tagatose 6-phosphate 1-phosphotransferase | 2 H(+) + D-tagatose 1,6-bisphosphate + IDP <=> ITP(3-) + D-tagatofuranose 6-phosphate(2-) | intracellular | 2.7.1.11 | Bacsa_2361 or Bacsa_3294 or Bacsa_3339 | -
UTP:alpha-D-glucose-1-phosphate uridylyltransferase | H(+) + diphosphate(3-) + UDP-D-glucose(2-) <=> H(+) + UTP (3-) + alpha-D-glucose 1-phosphate(2-) | intracellular | 2.7.7.9 | MetaCyc_GHA0_356_MONOMER | -
alpha-D-Glucose 1-phosphate 1,6-phosphomutase | alpha-D-glucose 6-phosphate(2-) <=> alpha-D-glucose 1-phosphate(2-) | intracellular | 5.4.2.10, 5.4.2.2, 5.4.2.5, 5.4.2.6, 5.4.2.8 | MetaCyc_GHA0_968_MONOMER | -
UDP-glucose:alpha-D-galactose-1-phosphate uridylyltransferase | alpha-D-galactose 1-phosphate(2-) + UDP-D-glucose(2-) <=> alpha-D-glucose 1-phosphate(2-) + UDP-alpha-D-galactose | intracellular | 2.7.7.12 | - | -
UDP-glucose 4-epimerase | UDP-D-glucose(2-) <=> UDP-alpha-D-galactose | intracellular | 5.1.3.2 | Bacsa_2810 or MetaCyc_GHA0_2962_MONOMER | -
UDP-D-galactopyranose furanomutase | UDP-alpha-D-galactose <=> UDP-alpha-D-galactofuranose | intracellular | 5.4.99.9 | MetaCyc_GHA0_1303_MONOMER or MetaCyc_GHA0_2780_MONOMER | -

Subsystem: Galactose metabolism